starch biosynthesis in an organism or community that the file does not name
Subsystem of GCA_001077535.2 (dienerlab/2026_strain_course), a genome-scale metabolic model of an organism or community that the file does not name. It holds 14 reactions and 7 genes.

1. ATP:alpha-D-glucose-1-phosphate adenylyltransferase (rxn00695_c0), EC 2.7.7.27
   ATP + Glucose-1-phosphate <=> PPi + ADPglucose  (cytosol)
   Genes: CP011968_1_927

2. glycogen synthase (ADPGlc) (rxn08615_c0), EC 2.4.1.21
   ADPglucose + glycogen(n-1) => ADP + Glycogen  (cytosol)
   Genes: CP011968_1_929

3. 1,4-alpha-glucan branching enzyme (rxn09399_c0), EC 2.4.1.18
   Amylose <=> Glycogen  (cytosol)
   Genes: CP011968_1_2484

4. alpha-D-Glucose 1-phosphate 1,6-phosphomutase (rxn00704_c0), EC 5.4.2.2
   Glucose-1-phosphate <=> D-glucose-6-phosphate  (cytosol)
   Genes: CP011968_1_1515 or CP011968_1_2741

5. D-glucose-6-phosphate aldose-ketose-isomerase (rxn00558_c0), EC 5.3.1.9
   D-glucose-6-phosphate <=> D-fructose-6-phosphate  (cytosol)
   Genes: CP011968_1_3214

6. beta-D-Glucose 6-phosphate ketol-isomerase (rxn02380_c0), EC 5.3.1.9
   beta-D-Glucose 6-phosphate <=> D-fructose-6-phosphate  (cytosol)
   Genes: CP011968_1_3214

7. alpha-D-Glucose 6-phosphate ketol-isomerase (rxn01977_c0), EC 5.3.1.9
   D-glucose-6-phosphate <=> beta-D-Glucose 6-phosphate  (cytosol)
   Genes: CP011968_1_3214

8. alpha-D-glucose 1,6-phosphomutase (rxn12204_c0), EC 5.4.2.2
   Glucose-1-phosphate <=> beta-D-Glucose 6-phosphate  (cytosol)
   Genes: CP011968_1_1515 or CP011968_1_2741

9. D-Ribose 1,5-phosphomutase (rxn00778_c0), EC 5.4.2.7
   Ribose 1-phosphate <=> ribose-5-phosphate  (cytosol)
   Genes: CP011968_1_1170 or CP011968_1_1515 or CP011968_1_2741

10. alpha-D-Hexose 1-phosphate 1,6-phosphomutase (rxn02379_c0), EC 5.4.2.2
   alpha-D-Hexose 1-phosphate <=> alpha-D-Hexose 6-phosphate  (cytosol)
   Genes: CP011968_1_1515 or CP011968_1_2741

11. 1,4-alpha-glucan branching enzyme (glycogen -> bglycogen) (rxn08605_c0), EC 2.4.1.18
   branching glycogen => Glycogen  (cytosol)
   Genes: CP011968_1_2484

12. D-Ribose 1,5-phosphomutase (rxn15115_c0), EC 5.4.2.7
   Ribose 1-phosphate <=> alpha-D-Ribose 5-phosphate  (cytosol)
   Genes: CP011968_1_1170 or CP011968_1_1515 or CP011968_1_2741

13. alpha-D-Glucose 6-phosphate ketol-isomerase (rxn15364_c0), EC 5.3.1.9
   6-O-phosphonato-alpha-D-glucopyranose <=> 6-O-phosphonato-beta-D-fructofuranose  (cytosol)
   Genes: CP011968_1_3214

14. rxn90051_c0, EC 2.4.1.21
   H2O + 4 ATP + 4 Glucose-1-phosphate => 4 PPi + 4 ADP + glycogen(n-1)  (cytosol)
   Genes: CP011968_1_929

Genes: CP011968_1_3214, CP011968_1_927, CP011968_1_1515, CP011968_1_2741, CP011968_1_1170, CP011968_1_2484, CP011968_1_929